Arginine and proline metabolism in Lentilactobacillus parabuchneri
Subsystem of Lactobacillus parabuchneri strain FAM21834 (Tjmoutinho/Lactobacillus), a genome-scale metabolic model of Lentilactobacillus parabuchneri. It holds 22 reactions and 16 genes.
The model file names no subsystems; reactions are grouped by the subsystem or pathway that their identifiers have in BiGG, VMH, KEGG or MetaCyc, so a group may be only a fragment of its pathway.

- H2O + H+ + Creatinine <=> NH3 + N-Methylhydantoin in the cytosol. Creatinine iminohydrolase (EC 3.5.4.1, 3.5.4.21), encoded by 152331_._20_._peg_._46.
- NH3 + 2,5-Dioxopentanoate => H2O + H+ + 1-Pyrroline-4-hydroxy-2-carboxylate in the cytosol. 1-Pyrroline-4-hydroxy-2-carboxylate aminohydrolase (decyclizing) (EC 3.5.4.22), encoded by 152331_._20_._peg_._48.
- H2O + NADP + gamma-glutamyl-gamma-butyraldehyde => NADPH + 2 H+ + gamma-Glutamyl-GABA in the cytosol. gamma-glutamyl-gamma aminobutyric acid dehydrogenase (EC 1.2.1.-), encoded by 152331_._20_._peg_._1466.
- H2O + L-Arginine => NH3 + Citrulline in the cytosol. L-Arginine iminohydrolase (EC 3.5.3.6), encoded by 152331_._20_._peg_._416 or 152331_._20_._peg_._416.
- 2-Oxoglutarate + N-Acetylornithine <=> L-Glutamate + 2-Acetamido-5-oxopentanoate in the cytosol. N2-Acetyl-L-ornithine:2-oxoglutarate aminotransferase (EC 2.6.1.11), encoded by 152331_._20_._peg_._1625.
- ATP + L-Glutamate <=> ADP + L-Glutamyl 5-phosphate in the cytosol. ATP:L-glutamate 5-phosphotransferase (EC 2.7.2.11), encoded by 152331_._20_._peg_._1437.
- NADPH + H+ + L-Glutamyl 5-phosphate => NADP + Phosphate + L-Glutamate5-semialdehyde in the cytosol. L-glutamate-5-semialdehyde:NADP+ 5-oxidoreductase (phosphorylating) (EC 1.2.1.41), encoded by 152331_._20_._peg_._1436.
- L-Glutamate5-semialdehyde => H2O + H+ + 1-Pyrroline-5-carboxylate in the cytosol. L-glutamate 5-semialdehyde dehydratase (spontaneous), no gene assigned.
- NADP + L-Proline <=> NADPH + 2 H+ + 1-Pyrroline-5-carboxylate in the cytosol. L-Proline:NADP+ 5-oxidoreductase (EC 1.5.1.2), encoded by 152331_._20_._peg_._1889.
- NAD + L-Proline <=> NADH + 2 H+ + 1-Pyrroline-5-carboxylate in the cytosol. L-Proline:NAD+ 5-oxidoreductase (EC 1.5.1.2), encoded by 152331_._20_._peg_._1889.
- Acetyl-CoA + L-Glutamate => CoA + H+ + N-Acetyl-L-glutamate in the cytosol. Acetyl-CoA:L-glutamate N-acetyltransferase (EC 2.3.1.1), encoded by 152331_._20_._peg_._1623.
- L-Glutamate + N-Acetylornithine <=> Ornithine + N-Acetyl-L-glutamate in the cytosol. N2-Acetyl-L-ornithine:L-glutamate N-acetyltransferase (EC 2.3.1.35), encoded by 152331_._20_._peg_._1623.
- Ornithine + H+ => CO2 + Putrescine in the cytosol. L-ornithine carboxy-lyase (putrescine-forming) (EC 4.1.1.17), encoded by 152331_._20_._peg_._1460.
- Ornithine + Carbamoylphosphate => Phosphate + H+ + Citrulline in the cytosol. Carbamoyl-phosphate:L-ornithine carbamoyltransferase (EC 2.1.3.3), encoded by 152331_._20_._peg_._415.
- ATP + N-Acetyl-L-glutamate <=> ADP + n-acetylglutamyl-phosphate in the cytosol. ATP:N-acetyl-L-glutamate 5-phosphotransferase (EC 2.7.2.8), encoded by 152331_._20_._peg_._1624 or 152331_._20_._peg_._1624.
- NADPH + H+ + n-acetylglutamyl-phosphate => NADP + Phosphate + 2-Acetamido-5-oxopentanoate in the cytosol. N-acetyl-L-glutamate-5-semialdehyde:NADP+ 5-oxidoreductase (phosphrylating) (EC 1.2.1.38), encoded by 152331_._20_._peg_._1622.
- H2O + 4-Guanidinobutanamide => NH3 + 4-Guanidinobutanoate in the cytosol. 4-Guanidinobutanamide amidohydrolase (EC 3.5.1.4), encoded by 152331_._20_._peg_._1224.
- H2O + 4-Guanidinobutanoate <=> Urea + GABA in the cytosol. 4-Guanidinobutanoate amidinohydrolase (EC 3.5.3.7), encoded by 152331_._20_._peg_._1404.
- H2O + NAD + 4-Aminobutanal => NADH + 2 H+ + GABA in the cytosol. 4-aminobutanal:NAD+ 1-oxidoreductase (EC 1.2.1.-, 1.2.1.19, 1.2.1.3), encoded by 152331_._20_._peg_._1466.
- H2O + NAD + gamma-glutamyl-gamma-butyraldehyde => NADH + 2 H+ + gamma-Glutamyl-GABA in the cytosol. rxn05126 (EC 1.2.1.-), encoded by 152331_._20_._peg_._1466.
- 2 H2O + 2 H+ + N2-Succinyl-L-arginine => CO2 + 2 NH3 + N2-Succinyl-L-ornithine in the cytosol. N2-succinyl-L-arginine iminohydrolase (decarboxylating) (EC 2.6.1.69, 3.5.3.23), encoded by 152331_._20_._peg_._416.
- H2O + Agmatine => NH3 + N-Carbamoylputrescine in the cytosol. Agmatine iminohydrolase (EC 3.5.3.12), encoded by 152331_._20_._peg_._568.

Genes: 152331_._20_._peg_._1437, 152331_._20_._peg_._1623, 152331_._20_._peg_._46, 152331_._20_._peg_._1460, 152331_._20_._peg_._48, 152331_._20_._peg_._1466, 152331_._20_._peg_._416, 152331_._20_._peg_._1625, 152331_._20_._peg_._1224, 152331_._20_._peg_._1404, 152331_._20_._peg_._1624, 152331_._20_._peg_._1889, 152331_._20_._peg_._1436, 152331_._20_._peg_._1622, 152331_._20_._peg_._568, 152331_._20_._peg_._415